AGORA2 Escherichia coli P0299438 9: Tryptophan metabolism
Organism: Escherichia coli P0299438 9
11 reactions and 13 genes.

reaction | equation | compartment | EC | gene rule | PMID
Acetyl Coenzyme A C-Acetyltransferase | 2 Acetyl-CoA <-> Acetoacetyl-CoA + CoA | cytosol | 2.3.1.9 | (ECP02994389_RS12660 or ECP02994389_RS12040 or ECP02994389_RS20735) or (ECP02994389_RS15160 or ECP02994389_RS12660 or ECP02994389_RS20735 or ECP02994389_RS12040) | -
anthranilate synthase | chorismate + L-glutamine -> anthranilate + L-glutamate + H+ + Pyruvate | cytosol | 4.1.3.27 | 1116044.3.1453_2_5.peg or 1116044.3.1454_1.peg | -
anthranilate phosphoribosyltransferase | anthranilate + 5-Phospho-alpha-D-ribose 1-diphosphate -> Diphosphate + N-(5-Phospho-D-ribosyl)anthranilate | cytosol | 2.4.2.18 | 1116044.3.1453_2_5.peg | -
phosphoribosylanthranilate isomerase | N-(5-Phospho-D-ribosyl)anthranilate <-> 1-(2-Carboxyphenylamino)-1-deoxy-D-ribulose 5-phosphate | cytosol | 5.3.1.24 | 1116044.3.1452_9_6.peg | -
indole-3-glycerol-phosphate synthase | 1-(2-Carboxyphenylamino)-1-deoxy-D-ribulose 5-phosphate + H+ -> C-(3-Indolyl)-glycerol 3-phosphate + CO2 + H2O | cytosol | 4.1.1.48 | 1116044.3.1452_9_6.peg | -
tryptophan synthase (indoleglycerol phosphate) | C-(3-Indolyl)-glycerol 3-phosphate + L-serine -> Glyceraldehyde 3-phosphate + H2O + L-tryptophan | cytosol | 4.2.1.20 | 1116044.3.1450_10.peg or 1116044.3.1451_11.peg | -
(1S,2R)-1-C-(indol-3-yl)glycerol 3-phosphate | C-(3-Indolyl)-glycerol 3-phosphate <-> Glyceraldehyde 3-phosphate + Indole | cytosol | 4.2.1.20 | ECP02994389_RS07435 and ECP02994389_RS07440 | -
tryptophan synthase (indole) | Indole + L-serine -> H2O + L-tryptophan | cytosol | 4.2.1.122, 4.2.1.20 | ECP02994389_RS07435 and ECP02994389_RS07440 | -
Tryptophan 2-monooxygenase | O2 + L-tryptophan -> CO2 + H2O + Indole-3-acetamide | cytosol | 1.13.12.3 | - | -
Tryptophanase (L-tryptophan) irreversible | H2O + L-tryptophan -> Indole + Ammonium + Pyruvate | cytosol | - | - | -
anthranilate synthase 2 | chorismate + Ammonium -> anthranilate + H2O + H+ + Pyruvate | cytosol | 4.1.3.27 | ECP02994389_RS07455 and ECP02994389_RS07450 | -